One subsystem of SRR9219891.asm1 (Gibbons-Lab/2021_microbiome_course_data), a genome-scale metabolic model of an organism or community that the file does not name: 11 reactions and 9 genes.
The model file names no subsystems; reactions are grouped by the subsystem or pathway that their identifiers have in BiGG, VMH, KEGG or MetaCyc, so a group may be only a fragment of its pathway.

1. Betaine-aldehyde dehydrogenase, EC 1.2.1.8
   Betaine aldehyde + H2O + NADP+ → Glycine betaine + 2 H+ + NADPH  (cytosol)
   Genes: k141_22_172
   Rhea 30067, 30068; KEGG R02566; MetaNetX MNXR96238

2. Glycine betaine demethylase
   Glycine betaine + H2O + O2 → N,N-Dimethylglycine + Formaldehyde + Hydrogen peroxide  (cytosol)
   Genes: k141_94_177

3. Dimethylglycine dehydrogenase
   N,N-Dimethylglycine + H2O + NAD+ ⇌ Formaldehyde + H+ + NADH + Sarcosine  (cytosol)

4. Sarcosine oxidase  tetrahydrofolate dependent
   O2 + Sarcosine + 5,6,7,8-Tetrahydrofolate → Glycine + Hydrogen peroxide + 5,10-Methylenetetrahydrofolate  (cytosol)
   Genes: k141_52_129

5. CHOLINE-SULFATASE-RXN, EC 3.1.6.6
   Choline sulfate + H2O → Choline + H+ + Sulfate  (cytosol)
   Genes: k141_76_99
   Rhea 20820, 20821; KEGG R01028; MetaNetX MNXR96704

6. Creatinase
   Creatine cytosol + H2O → Sarcosine + Urea  (cytosol)
   Genes: k141_61_91

7. Carnitine 3 dehydrogenase
   L-Carnitine + NAD+ → 3 dehydrocarnitine + H+ + NADH  (cytosol)

8. 3 oxoacid CoA transferase  Succinyl CoA dehydrocarnitine
   3 dehydrocarnitine + Succinyl-CoA → 3 dehydrocarnitine coenzyme A + Succinate  (cytosol)
   Genes: k141_84_11 and k141_84_12

9. Glycine betaine CoA C acetyltransferase
   CoA + 3 dehydrocarnitine coenzyme A ⇌ Acetyl-CoA + Glycine betaine coenzyme A  (cytosol)
   Genes: k141_61_47

10. Glycine betaine CoA thioesterase
   Glycine betaine coenzyme A + H2O → CoA + Glycine betaine + H+  (cytosol)

11. Gamma glutamyl gamma aminobutyric acid dehydrogenase
   Gamma-glutamyl-gamma-butyraldehyde + H2O + NAD+ ⇌ Gamma-glutamyl-gamma aminobutyric acid + 2 H+ + NADH  (cytosol)
   Genes: k141_95_50

Subsystem: Alternate Carbon and Nitrogen source, Amines and Polyamines Metabolism